A KEGG organism pathway
Organism: Carnobacterium sp. PL17GRE32 (Prokaryotes > Bacteria > Bacilli > Carnobacterium)
Derived from the reference map by orthology, which does not show that the pathway is active here.

## Reactions
UDP-glucose <=> UDP-glucuronate. UDP-glucose + H2O + 2 NAD+ <=> UDP-glucuronate + 2 NADH + 2 H+ (R00286, EC 1.1.1.22). Catalysed by UDPglucose 6-dehydrogenase: FPV25_05205.
D-Glucose 1-phosphate => UDP-glucose. UTP + D-Glucose 1-phosphate <=> Diphosphate + UDP-glucose (R00289, EC 2.7.7.9). Catalysed by UTP--glucose-1-phosphate uridylyltransferase: galU (FPV25_02755), FPV25_04960.
D-Ribulose 5-phosphate <=> D-Xylulose 5-phosphate (R01529, EC 5.1.3.1). Catalysed by ribulose-phosphate 3-epimerase: FPV25_02435.

Name of this pathway: Pentose and glucuronate interconversions - Carnobacterium sp. PL17GRE32
KEGG pathway carn00040
Class: Metabolism > Carbohydrate metabolism
